One subsystem of AGORA 1.03 Lactobacillus vaginalis ATCC 49540, a genome-scale metabolic model of Lactobacillus vaginalis ATCC 49540: 10 reactions and 4 genes.

reaction | equation | compartment | EC | gene rule | PMID
Cytosine Deaminase | cytosine + H2O + H+ -> Ammonium + uracil | cytosol | 3.5.4.1 | g.2018.peg.398 | -
DCMP Deaminase | dCMP + H2O + H+ <-> dUMP + Ammonium | cytosol | 3.5.4.12 | g.2018.peg.1273 | -
5-Nucleotidase (dUMP) | dUMP + H2O -> Deoxyuridine + phosphate | cytosol | 3.1.3.5, 3.1.3.89 | - | -
Deoxycytidine Deaminase | Deoxycytidine + H2O + H+ -> Deoxyuridine + Ammonium | cytosol | 3.5.4.5 | g.2018.peg.195 | -
DUTP Diphosphatase | dUTP + H2O -> dUMP + H+ + Diphosphate | cytosol | 3.6.1.-, 3.6.1.23, 3.6.1.9 | g.2018.peg.841 | -
5-Methylcytosine aminohydrolase | 5-Methylcytosine + H2O + H+ -> Ammonium + Thymine | cytosol | - | g.2018.peg.398 | -
5-Nucleotidase (UMP) | H2O + UMP -> phosphate + Uridine | cytosol | 3.1.3.5 | - | -
5-Nucleotidase (CMP) | CMP + H2O -> Cytidine + phosphate | cytosol | 3.1.3.5, 3.1.3.91 | - | -
Cytidine Deaminase | Cytidine + H2O + H+ -> Ammonium + Uridine | cytosol | 3.5.4.5 | g.2018.peg.195 | -
5-Nucleotidase (dTMP) | dTMP + H2O -> phosphate + Thymidine | cytosol | 3.1.3.35, 3.1.3.5, 3.1.3.89 | - | -

Subsystem: Pyrimidine catabolism